One subsystem of Skeletal Muscle ['T3(81416)'] (ACabbia/tissueModels-distance), a genome-scale metabolic model of an organism or community that the file does not name: 6 reactions and 10 genes.
The model file names no subsystems; reactions are grouped by the subsystem or pathway that their identifiers have in BiGG, VMH, KEGG or MetaCyc, so a group may be only a fragment of its pathway.

1. glutathione peroxidase
   2 glutathionate(1-) + hydrogen peroxide => glutathione disulfide(2-) + 2 H2O  (cytoplasm)
   Genes: HGNC:4553 or HGNC:4554 or HGNC:4556 or HGNC:9352 or HGNC:9353

2. glutathione peroxidase (e), EC 1.11.1.9
   2 glutathionate(1-) + hydrogen peroxide => glutathione disulfide(2-) + 2 H2O  (extracellular space)
   Genes: HGNC:4553 or HGNC:4554 or HGNC:4555 or HGNC:4558 or HGNC:4559

3. (5-L-Glutamyl)-L-amino-acid 5-glutamyltransferase (cyclizing) Glutathione metabolism EC:2.3.2.4
   L-gamma-glutamyl-L-cysteinate(1-) => 5-oxoprolinate + L-cysteine  (cytoplasm)
   Genes: HGNC:21705

4. gamma-glutamylcyclotransferase
   L-gamma-glutamyl-L-alanine [extracellular space] => 5-oxoprolinate [cytoplasm] + L-alanine [cytoplasm]
   Genes: HGNC:21705

5. Glutathione transport into mitochondria
   ATP(4-) [cytoplasm] + glutathionate(1-) [cytoplasm] + H2O [cytoplasm] => ADP(3-) [cytoplasm] + glutathionate(1-) [mitochondrion] + H+ [cytoplasm] + phosphate [cytoplasm]

6. glutathione peroxidase, mitochondria, EC 1.11.1.9
   2 glutathionate(1-) + hydrogen peroxide => glutathione disulfide(2-) + 2 H2O  (mitochondrion)
   Genes: HGNC:4553 or HGNC:4556 or HGNC:9354

Genes: HGNC:4553, HGNC:4554, HGNC:4556, HGNC:9352, HGNC:9353, HGNC:4555, HGNC:4558, HGNC:4559, HGNC:9354, HGNC:21705

Subsystem: Glutathione metabolism